One subsystem of SRR9205939.asm1 (Gibbons-Lab/2021_microbiome_course_data), a genome-scale metabolic model of an organism or community that the file does not name: 17 reactions and 11 genes.
The model file names no subsystems; reactions are grouped by the subsystem or pathway that their identifiers have in BiGG, VMH, KEGG or MetaCyc, so a group may be only a fragment of its pathway.

1. Tetrahydrodipicolinate acetyltransferase, EC 2.3.1.-, 2.3.1.89
   Acetyl-CoA + H2O + 2,3,4,5-Tetrahydrodipicolinate <-> N Acetyl L 2 amino 6 oxopimelate + CoA  (cytosol)
   Rhea 13085, 13086; KEGG R04364; MetaNetX MNXR95864

2. Acetyl L L diaminopimelate aminotransferase
   N Acetyl L 2 amino 6 oxopimelate + L-Glutamate -> N6 Acetyl LL 2 6 diaminopimelate + 2-Oxoglutarate  (cytosol)
   Genes: k141_28_26
   MetaNetX MNXR95903

3. N6 acetyl LL 2 6 diaminoheptanedioate amidohydrolase
   N6 Acetyl LL 2 6 diaminopimelate + H2O <-> LL-2,6-Diaminoheptanedioate + Acetate  (cytosol)
   MetaNetX MNXR95477

4. Histidinol phosphate transaminase, EC 2.6.1.9
   L-Glutamate + 3-(Imidazol-4-yl)-2-oxopropyl phosphate <-> 2-Oxoglutarate + L-Histidinol phosphate  (cytosol)
   Genes: k141_33_78
   Rhea 23744, 23745; KEGG R03243; MetaNetX MNXR95852

5. Dihydroxy acid dehydratase  2 3 dihydroxy 3 methylpentanoate
   (R)-2,3-Dihydroxy-3-methylpentanoate -> R 2 Oxo 3 methylpentanoate + H2O  (cytosol)
   Genes: k141_89_57
   MetaNetX MNXR97360

6. Isoleucine dehydrogenase, EC 1.4.1.20, 1.4.1.9
   H2O + L-Isoleucine + NAD+ <-> R 2 Oxo 3 methylpentanoate + H+ + NADH + Ammonium  (cytosol)
   MetaNetX MNXR100816

7. Imidazole glycerol 3 phosphate synthase, EC 2.4.2.-, 4.1.3.-
   L-Glutamine + 5-[(5-phospho-1-deoxyribulos-1-ylamino)methylideneamino]-1-(5-phosphoribosyl)imidazole-4-carboxamide -> 5-Amino-1-(5-Phospho-D-ribosyl)imidazole-4-carboxamide + D-erythro-1-(Imidazol-4-yl)glycerol 3-phosphate + L-Glutamate + H+  (cytosol)
   Genes: k141_68_92 or (k141_68_92 and k141_68_94)
   Rhea 24793, 24794; KEGG R04558; MetaNetX MNXR100811

8. Imidazoleglycerol phosphate dehydratase, EC 4.2.1.19
   D-erythro-1-(Imidazol-4-yl)glycerol 3-phosphate -> H2O + 3-(Imidazol-4-yl)-2-oxopropyl phosphate  (cytosol)
   Genes: k141_33_77
   Rhea 11040, 11041; KEGG R03457; MetaNetX MNXR100813

9. Imidazolonepropionase, EC 3.5.2.7
   4-Imidazolone-5-propanoate + H2O -> N-Formimidoyl-L-glutamate  (cytosol)
   Genes: k141_84_73
   Rhea 23660, 23661; KEGG R02288; MetaNetX MNXR100896

10. L methionine S oxide reductase  trdrd, EC 1.8.4.13, 1.8.4.14
   L Methionine S oxide + Reduced thioredoxin -> H2O + L-Methionine + Oxidized thioredoxin  (cytosol)
   Genes: k141_59_75
   KEGG R02025; MetaNetX MNXR101484

11. L methionine R oxide  H2O2
   Hydrogen peroxide + L-Methionine -> H2O + L methionine R oxide  (cytosol)
   Genes: k141_59_75
   MetaNetX MNXR101486

12. L methionine R oxide reductase  trdrd
   L methionine R oxide + Reduced thioredoxin -> H2O + L-Methionine + Oxidized thioredoxin  (cytosol)
   Genes: k141_59_75
   MetaNetX MNXR101485

13. Phosphoribosyl AMP cyclohydrolase, EC 3.5.4.19
   H2O + 1-(5-Phosphoribosyl)-AMP -> 1-(5-Phosphoribosyl)-5-[(5-phosphoribosylamino)methylideneamino]imidazole-4-carboxamide  (cytosol)
   Genes: k141_68_91
   Rhea 20049, 20050; KEGG R04037; MetaNetX MNXR103154

14. Sulfinoalanine decarboxylase, EC 4.1.1.15, 4.1.1.29
   L-Cysteate + H+ -> CO2 + Taurine  (cytosol)
   Rhea 25221, 25222; KEGG R01682; MetaNetX MNXR101032

15. O succinylhomoserine lyase  methanethiol, EC 4.2.99.9
   Methanethiol + O-Succinyl-L-homoserine -> H+ + L-Methionine + Succinate  (cytosol)
   Genes: k141_89_159
   MetaNetX MNXR104383

16. Tryptophanase  L cysteine, EC 4.4.1.1, 4.4.1.28, 4.4.1.8
   L-Cysteine + H2O -> Hydrogen sulfide + Ammonium + Pyruvate  (cytosol)
   Genes: k141_89_159
   Rhea 24931, 24932; KEGG R00782; MetaNetX MNXR96994

17. 2 keto 4 methylthiobutyrate transamination
   2-keto-4-methylthiobutyrate + L-Aspartate -> L-Methionine + Oxaloacetate  (cytosol)
   Genes: k141_99_20
   MetaNetX MNXR105129

Genes: k141_28_26, k141_89_57, k141_33_78, k141_68_92, k141_68_94, k141_33_77, k141_84_73, k141_59_75, k141_68_91, k141_89_159, k141_99_20

Subsystem: Amino acids and related molecules